One subsystem of 166488Maize_C4GEM_vs1.0 (rtsantos3/RiceMM), a genome-scale metabolic model of an organism or community that the file does not name: 13 reactions.
The model file names no subsystems; reactions are grouped by the subsystem or pathway that their identifiers have in BiGG, VMH, KEGG or MetaCyc, so a group may be only a fragment of its pathway.

reaction | equation | compartment | EC | gene rule | PMID
3-hydroxy-3-methylglutaryl-CoA reductase 1 / HMG-CoA reductase 1 (HMG1) | (S)-3-Hydroxy-3-methylglutaryl-CoA + 2 NADPH + 2 H+_c → (R)-Mevalonate + CoA_c + 2 NADP+ | cytosol  | - | - | -
mevalonate kinase | ATP_c + (R)-Mevalonate → ADP_c + (R)-5-Phosphomevalonate | cytosol  | - | - | -
GHMP kinase family protein | ATP_c + (R)-5-Phosphomevalonate → ADP_c + (R)-5-Diphosphomevalonate | cytosol  | - | - | -
mevalonate diphosphate decarboxylase (MVD1) | ATP_c + (R)-5-Diphosphomevalonate → ADP_c + Orthophosphate_c + Isopentenyl diphosphate + CO2_c | cytosol  | - | - | -
isopentenyl-diphosphate delta-isomerase II / isopentenyl diphosphate:dimethylallyl diphosphate isomerase II (IPP2) | Isopentenyl diphosphate ⇌ Dimethylallyl diphosphate | cytosol  | - | - | -
geranylgeranyl pyrophosphate synthase, putative / GGPP synthetase, putative / farnesyltranstransferase, putative | Dimethylallyl diphosphate + Isopentenyl diphosphate → Pyrophosphate_c + Geranyl diphosphate | cytosol  | - | - | -
geranylgeranyl pyrophosphate synthase, putative / GGPP synthetase, putative / farnesyltranstransferase, putative | Geranyl diphosphate + Isopentenyl diphosphate → Pyrophosphate_c + trans,trans-Farnesyl diphosphate | cytosol  | - | - | -
geranylgeranyl transferase type II beta subunit, putative / RAB geranylgeranyltransferase beta subunit, putative | trans,trans,cis-Geranylgeranyl diphosphate + Isopentenyl diphosphate ⇌ Dehydrodolichol diphosphate + Pyrophosphate_c | cytosol  | - | - | -
geranylgeranyl pyrophosphate synthase, putative / GGPP synthetase, putative / farnesyltranstransferase, putative | trans,trans-Farnesyl diphosphate + Isopentenyl diphosphate → Pyrophosphate_c + Geranylgeranyl diphosphate | cytosol  | - | - | -
dehydrodolichyl diphosphate synthase / DEDOL-PP synthase (DPS) | trans,trans,cis-Geranylgeranyl diphosphate + 7 Isopentenyl diphosphate → di-trans,poly-cis-Undecaprenyl diphosphate + 7 Pyrophosphate_c | cytosol  | - | - | -
4-diphosphocytidyl-2-C-methyl-D-erythritol kinase (CMK) (CDPMEK) | 4-(Cytidine 5'-diphospho)-2-C-methyl-D-erythritol + ATP_c → 2-Phospho-4-(cytidine 5'-diphospho)-2-C-methyl-D-erythritol + ADP_c | cytosol  | - | - | -
1-deoxy-D-xylulose 5-phosphate reductoisomerase (DXR) | 1-Deoxy-D-xylulose 5-phosphate + NADPH + H+_c → 2-C-Methyl-D-erythritol 4-phosphate + NADP+ | cytosol  | - | - | -
LytB family protein | 1-Hydroxy-2-methyl-2-butenyl 4-diphosphate + NADPH + H+_c → Isopentenyl diphosphate + NADP+ + H2O_c | cytosol  | - | - | -

Subsystem: Terpenoid backbone biosynthesis